28026.1097 (emmamglass/ProbioticsAndWomensHealth): Terpenoid backbone biosynthesis
Organism: Bifidobacterium pseudocatenulatum
10 reactions and 8 genes.
The model file names no subsystems; reactions are grouped by the subsystem or pathway that their identifiers have in BiGG, VMH, KEGG or MetaCyc, so a group may be only a fragment of its pathway.
The model names genes by KEGG entries, such as bpsc:BBPC_1337. These are probably homologs, not this organism's own genes.

1. 1-Deoxy-D-xylulose-5-phosphate isomeroreductase (rxn19646_c), EC 1.1.1.267
   2-C-methyl-D-erythritol4-phosphate + NADP <-> 1-deoxy-D-xylulose5-phosphate + NADPH + H+  (cytosol)
   Genes: bpsc:BBPC_1337

2. Cdp-Me Kinase (rxn27525_c), EC 2.7.1.148
   4--cytidine5-diphospho-2-C-methyl-D-erythritol + ATP <-> 2-phospho-4--cytidine5-diphospho-2-C-methyl-D-erythritol + ADP + H+  (cytosol)
   Genes: bpsc:BBPC_1824

3. (E)-4-hydroxy-3-methylbut-2-en-1-yl-diphosphate:oxidized ferredoxin (rxn32619_c), EC 1.17.7.1
   2-C-methyl-D-erythritol2-4-cyclodiphosphate + 2 H+ + 2 Reducedferredoxin <-> 1-Hydroxy-2-methyl-2-butenyl 4-diphosphate + H2O + 2 Oxidizedferredoxin  (cytosol)
   Genes: bpsc:BBPC_1336

4. (E)-4-hydroxy-3-methylbut-2-en-1-yl diphosphate reductase (rxn26481_c), EC 1.17.1.2
   NADH + H+ + 1-Hydroxy-2-methyl-2-butenyl 4-diphosphate -> DMAPP + H2O + NAD  (cytosol)
   Genes: bka:AH68_07310 or mtho:MOTHE_c13140

5. (2E,6E)-farnesyl diphosphate synthetase (rxn38135_c), EC 2.5.1.1
   Isopentenyldiphosphate + DMAPP -> PPi + H+ + Geranyldiphosphate  (cytosol)
   Genes: bpsc:BBPC_1189

6. (2E,6E)-farnesyl diphosphate synthase (rxn38104_c), EC 2.5.1.10
   Geranyldiphosphate + Isopentenyldiphosphate -> Farnesyldiphosphate + PPi + H+  (cytosol)
   Genes: bpsc:BBPC_1189

7. Trans,Trans-Farnesyl-Diphosphate:Isopentenyl-Diphosphate Farnesyltranstransferase (rxn38099_c), EC 2.5.1.29
   Isopentenyldiphosphate + Farnesyldiphosphate -> Geranylgeranyl diphosphate + PPi + H+  (cytosol)
   Genes: bpsc:BBPC_1189

8. (E)-4-hydroxy-3-methylbut-2-en-1-yl diphosphate reductase (rxn19956_c), EC 1.17.1.2
   NADPH + H+ + 1-Hydroxy-2-methyl-2-butenyl 4-diphosphate -> Isopentenyldiphosphate + H2O + NADP  (cytosol)
   Genes: bka:AH68_07310 or mtho:MOTHE_c13140

9. Di-Trans,Poly-Cis-Decaprenyl-Diphosphate:Isopentenyl-Diphosphate (rxn32376_c), EC 2.5.1.31
   trans,trans,cis-Geranylgeranyl diphosphate + 7 Isopentenyldiphosphate -> 7 PPi + 7 H+ + Bactoprenyl diphosphate  (cytosol)
   Genes: bpsc:BBPC_1333

10. 2-C-methyl-D-erythritol 2,4-cyclodiphosphate synthase (rxn28646_c), EC 4.6.1.12
   CMP + 2-C-methyl-D-erythritol2-4-cyclodiphosphate -> 2-phospho-4--cytidine5-diphospho-2-C-methyl-D-erythritol  (cytosol)
   Genes: bpsc:BBPC_0751